S4_minglc_871_04-11-2021 (andreas-wagner-uzh/community-assembly-2022): Aminobenzoate degradation
Organism: an organism or community that the file does not name
7 reactions.
The model file names no subsystems; reactions are grouped by the subsystem or pathway that their identifiers have in BiGG, VMH, KEGG or MetaCyc, so a group may be only a fragment of its pathway.

1. rxn03705
   O2 + o-Aminophenol => 2-Aminomuconate semialdehyde  (cytosol)

2. 4-aminobenzoate,NADH:oxygen oxidoreductase (1-hydroxylating,
   NADH + O2 + H+ + 4abz => H2O + NAD + CO2 + p-Aminophenol  (cytosol)

3. rxn04667
   H2O + p-Aminophenol => NH3 + 2 H+ + Chinone  (cytosol)

4. Anthranilate,NADPH:oxygen oxidoreductase (1,2-hydroxylating,
   NADPH + O2 + H+ + anth => NADP + CO2 + NH3 + Catechol  (cytosol)

5. Anthranilate,NADH:oxygen oxidoreductase (1,2-hydroxylating,
   NADH + O2 + H+ + anth => NAD + CO2 + NH3 + Catechol  (cytosol)

6. rxn03882
   H2O + CO2 + Phenylphosphate => Phosphate + 4hbz  (cytosol)

7. 4-aminobenzoate,NADPH:oxygen oxidoreductase (1-hydroxylating,
   NADPH + O2 + H+ + 4abz => H2O + NADP + CO2 + p-Aminophenol  (cytosol)